Aminobenzoate degradation in Lactiplantibacillus plantarum EGD-AQ4
Subsystem of Lactobacillus plantarum EGD-AQ4 (Tjmoutinho/Lactobacillus), a genome-scale metabolic model of Lactiplantibacillus plantarum EGD-AQ4. It holds 3 reactions and 2 genes.
The model file names no subsystems; reactions are grouped by the subsystem or pathway that their identifiers have in BiGG, VMH, KEGG or MetaCyc, so a group may be only a fragment of its pathway.

- H2O + Benzamide => NH3 + Benzoate in the cytosol. Acylamide aminohydrolase (EC 3.5.1.4), encoded by 1382301_._3_._peg_._1007.
- H2O + DNTP <=> H+ + PNP + DETP in the cytosol. rxn03721 (EC 3.1.8.1), encoded by 1382301_._3_._peg_._568.
- H2O + Paraoxon <=> H+ + PNP + Diethylphosphoric acid in the cytosol. rxn03837 (EC 3.1.8.1), encoded by 1382301_._3_._peg_._568.